Pathway: Sulfur relay system - Haemophilus influenzae CGSHiCZ412602
KEGG pathway hia04122
Organism: Haemophilus influenzae CGSHiCZ412602 (Prokaryotes > Bacteria > other Gammaproteobacteria > Haemophilus)
The steps and any description are KEGG's general ones. This genome's genes are matched to them by orthology.
Class: Genetic Information Processing > Folding, sorting and degradation

Interactions and regulation (reference wiring, genes placed by orthology)
- Key: -> activation, -| inhibition, => induced expression, =| repressed expression, --- binding, -+- dissociation, ..> indirect effect, -/- lost interaction, ... state change.
- H733_0272 [iscS] -> tusA/H733_0135 [tusA]
- tusA/H733_0135 [tusA] -> tusD
- tusD -> tusC; H733_1084 [tusE]
- H733_1084 [tusE] -> mnmA (binding/association)
- moaD --- moeB
- moaD -> moaE
- H733_0272 [iscS] -> moeB
- tusB -> tusC
- H733_0272 [iscS] -> H733_1003 [thiI]

Genes
- H733_0272: Cysteine desulfurase, IscS subfamily [K04487; EC 2.8.1.7]
- tusA (H733_0621): tRNA 5-methylaminomethyl-2-thiouridine synthase TusA [K04085; EC 2.8.1.-]
- H733_0135: hypothetical protein [K04085; EC 2.8.1.-]
- tusB (H733_0462): tRNA 5-methylaminomethyl-2-thiouridine synthase TusB [K07237]
- tusC (H733_0461): tRNA 5-methylaminomethyl-2-thiouridine synthase TusC [K07236]
- tusD (H733_0460): tRNA 5-methylaminomethyl-2-thiouridine synthase TusD [K07235; EC 2.8.1.-]
- H733_1084: tRNA 2-thiouridine synthesizing protein E [K11179; EC 2.8.1.-]
- mnmA (H733_0058): tRNA-specific 2-thiouridylase MnmA [K00566; EC 2.8.1.13]
- moaE (H733_0813): Molybdenum cofactor biosynthesis protein MoaE [K03635; EC 2.8.1.12]
- moaA (H733_0810): Molybdenum cofactor biosynthesis protein MoaA [K03639; EC 4.1.99.22]
- moaD (H733_0812): Molybdenum cofactor biosynthesis protein MoaD [K03636]
- moeB (H733_0990): Molybdopterin biosynthesis protein MoeB [K21029; EC 2.7.7.80]
- moaC (H733_0811): Molybdenum cofactor biosynthesis protein MoaC [K03637; EC 4.6.1.17]
- H733_0231: Molybdopterin biosynthesis Mog protein, molybdochelatase [K03831; EC 2.7.7.75]
- H733_1003: tRNA S(4)U 4-thiouridine synthase (former ThiI) [K03151; EC 2.8.1.4]
